AGORA2 Bacteroides nov ERR1022359: CoA synthesis
Organism: Bacteroides nov ERR1022359
10 reactions and 8 genes.

1. acyl-carrier protein synthase, EC 2.7.8.7
   apoprotein + Coenzyme A => acyl carrier protein + proton + adenosine 3,5-bismonophosphate(4-)  (cytosol)

2. 3-methyl-2-oxobutanoate hydroxymethyltransferase, EC 2.1.2.11
   3-methyl-2-oxobutanoate + Water + 5,10-Methylenetetrahydrofolate => 2-Dehydropantoate + 5,6,7,8-Tetrahydrofolate  (cytosol)
   Genes: ERR1022359.contigs.RAST.CDS.999

3. 2 dehydropantoate 2 reductase, EC 1.1.1.169
   2-Dehydropantoate + proton + Nicotinamide adenine dinucleotide phosphate - reduced <=> Nicotinamide adenine dinucleotide phosphate + (R)-Pantoate  (cytosol)
   Genes: ERR1022359.contigs.RAST.CDS.1938 or ERR1022359.contigs.RAST.CDS.277

4. pantothenate synthase, EC 6.3.2.1
   beta-alanine + ATP + (R)-Pantoate => AMP + proton + (R)-Pantothenate + Diphosphate  (cytosol)
   Genes: ERR1022359.contigs.RAST.CDS.408

5. Pantothenate Kinase, EC 2.7.1.33
   ATP + (R)-Pantothenate => D-4-Phosphopantothenate + ADP + proton  (cytosol)
   Genes: ERR1022359.contigs.RAST.CDS.869

6. Phosphopantothenate-Cysteine Ligase, EC 6.3.2.-, 6.3.2.5
   D-4-Phosphopantothenate + ATP + L-cysteine => N-((R)-4-Phosphopantothenoyl)-L-cysteine + AMP + proton + Diphosphate  (cytosol)
   Genes: ERR1022359.contigs.RAST.CDS.2924

7. Phosphopantothenoylcysteine Decarboxylase, EC 4.1.1.36
   N-((R)-4-Phosphopantothenoyl)-L-cysteine + proton => Carbon dioxide + Pantetheine 4-phosphate  (cytosol)
   Genes: ERR1022359.contigs.RAST.CDS.2924 and ERR1022359.contigs.RAST.CDS.2924

8. Phosphopantetheine Adenylyltransferase (Ec 2.7.7.3)
   ATP + proton + Pantetheine 4-phosphate => Dephospho-CoA + Diphosphate  (cytosol)
   Genes: ERR1022359.contigs.RAST.CDS.255

9. Dephospho Coenzyme A Kinase, EC 2.7.1.24
   ATP + Dephospho-CoA => ADP + Coenzyme A + proton  (cytosol)
   Genes: ERR1022359.contigs.RAST.CDS.440

10. (R)-4-Phosphopantothenate:L-Cysteine Ligase Ec:6.3.2.5
   D-4-Phosphopantothenate + CTP + L-cysteine => N-((R)-4-Phosphopantothenoyl)-L-cysteine + CMP + proton + Diphosphate  (cytosol)
   Genes: ERR1022359.contigs.RAST.CDS.2924

Genes: ERR1022359.contigs.RAST.CDS.440, ERR1022359.contigs.RAST.CDS.1938, ERR1022359.contigs.RAST.CDS.277, ERR1022359.contigs.RAST.CDS.999, ERR1022359.contigs.RAST.CDS.408, ERR1022359.contigs.RAST.CDS.869, ERR1022359.contigs.RAST.CDS.2924, ERR1022359.contigs.RAST.CDS.255